Cysteine and methionine metabolism in Shewanella sediminis HAW-EB3
Subsystem of KBase model GCF_000018025.1, a genome-scale metabolic model of Shewanella sediminis HAW-EB3. It holds 18 reactions and 17 genes.
The model file names no subsystems; reactions are grouped by the subsystem or pathway that their identifiers have in BiGG, VMH, KEGG or MetaCyc, so a group may be only a fragment of its pathway.

1. acetyl-CoA:L-serine O-acetyltransferase, EC 2.3.1.30
   Acetyl-CoA + L-Serine => CoA + O-Acetyl-L-serine  (cytosol)
   Genes: SSED_RS21750 and SSED_RS15005

2. O3-acetyl-L-serine:hydrogen-sulfide 2-amino-2-carboxyethyltransferase, EC 2.5.1.47, 2.5.1.65
   H2S + O-Acetyl-L-serine => Acetate + L-Cysteine  (cytosol)
   Genes: SSED_RS08895 and SSED_RS03475

3. O-Acetyl-L-homoserine succinate-lyase (adding cysteine), EC 2.5.1.48
   L-Cysteine + O-Acetyl-L-homoserine <=> Acetate + H+ + Cystathionine  (cytosol)
   Genes: SSED_RS21070

4. L-Cysteine hydrogen-sulfide-lyase (deaminating; pyruvate-forming), EC 4.1.99.1, 4.4.1.1, 4.4.1.28
   H2O + L-Cysteine => NH3 + Pyruvate + H+ + H2S  (cytosol)
   Genes: SSED_RS13115

5. O4-succinyl-L-homoserine:hydrogen sulfide S-(3-amino-3-carboxypropyl)transferase, EC 2.5.1.-, 2.5.1.48
   H2S + O-Succinyl-L-homoserine => Succinate + Homocysteine  (cytosol)
   Genes: SSED_RS17175

6. 5-Methyltetrahydropteroyltri-L-glutamate:L-homocysteine S-methyltransferase, EC 2.1.1.14
   Homocysteine + 5-Methyltetrahydropteroyltri-L-glutamate <=> L-Methionine + Tetrahydropteroyltri-L-glutamate  (cytosol)
   Genes: SSED_RS18610

7. ATP:L-methionine S-adenosyltransferase, EC 2.5.1.6
   H2O + ATP + L-Methionine => Phosphate + PPi + S-Adenosyl-L-methionine + H+  (cytosol)
   Genes: SSED_RS04500

8. S-adenosyl-L-methionine carboxy-lyase [(5-deoxy-5-adenosyl)(3-aminopropyl)methylsulfonium-forming], EC 4.1.1.50
   S-Adenosyl-L-methionine + H+ => CO2 + S-Adenosylmethioninamine  (cytosol)
   Genes: SSED_RS13690

9. S-Adenosylmethioninamine:putrescine 3-aminopropyltransferase, EC 2.5.1.16
   Putrescine + S-Adenosylmethioninamine => H+ + 5-Methylthioadenosine + Spermidine  (cytosol)
   Genes: SSED_RS20040

10. Methylthioadenosine methylthioribohydrolase, EC 3.2.2.16, 3.2.2.9
   H2O + 5-Methylthioadenosine <=> Adenine + 5-Methylthio-D-ribose  (cytosol)
   Genes: SSED_RS05730

11. S-methyl-5'-thioadenosine:phosphate S-methyl-5-thio-alpha-D-ribosyl-transferase, EC 2.4.2.28
   Phosphate + 5-Methylthioadenosine <=> Adenine + methylthioribose-1-phosphate  (cytosol)
   Genes: SSED_RS18540

12. S-Adenosyl-L-homocysteine homocysteinylribohydrolase, EC 3.2.2.9
   H2O + S-Adenosyl-homocysteine <=> Adenine + S-Ribosylhomocysteine  (cytosol)
   Genes: SSED_RS05730

13. L-methionine:oxidized-thioredoxin S-oxidoreductase, EC 1.8.4.13, 1.8.4.14
   H2O + L-Methionine + trdox <=> L-Methionine S-oxide + trdrd  (cytosol)
   Genes: SSED_RS13830 and SSED_RS12220

14. O-acetyl-L-homoserine acetate-lyase (L-homocysteine forming)
   H2S2O3 + O-Acetyl-L-homoserine + trdrd => Acetate + H+ + Sulfite + Homocysteine + trdox  (cytosol)
   Genes: SSED_RS17175

15. 5-Methyltetrahydrofolate:L-homocysteine S-methyltransferase, EC 2.1.1.13
   Homocysteine + 5-Methyltetrahydrofolate <=> L-Methionine + Tetrahydrofolate  (cytosol)
   Genes: SSED_RS19545

16. O-acetyl-L-homoserine:hydrogen sulfide S-(3-amino-3-carboxypropyl)transferase, EC 2.5.1.49, 4.2.99.10
   H2S + O-Acetyl-L-homoserine => Acetate + Homocysteine  (cytosol)
   Genes: SSED_RS17175

17. Succinyl-CoA:L-homoserine O-succinyltransferase, EC 2.3.1.46
   Succinyl-CoA + L-Homoserine => CoA + O-Succinyl-L-homoserine  (cytosol)
   Genes: SSED_RS07625

18. O-Succinyl-L-homoserine succinate-lyase (deaminating; 2-oxobutanoate-forming), EC 2.5.1.48, 4.3.1.-
   H2O + O-Succinyl-L-homoserine => NH3 + Succinate + H+ + 2-Oxobutyrate  (cytosol)
   Genes: SSED_RS21070

Genes: SSED_RS21750, SSED_RS15005, SSED_RS05730, SSED_RS08895, SSED_RS03475, SSED_RS18540, SSED_RS17175, SSED_RS18610, SSED_RS13115, SSED_RS04500, SSED_RS21070, SSED_RS13830, SSED_RS12220, SSED_RS19545, SSED_RS20040, SSED_RS07625, SSED_RS13690